Exchange in an organism or community that the file does not name
Subsystem of 134 (SBRG/bigg_models), a genome-scale metabolic model of an organism or community that the file does not name. It holds 54 reactions and 6 genes.

reaction | equation | compartment | EC | gene rule | PMID
SLCYSS: O-acetyl-L-serine sulfhydrylase | O-Acetyl-L-serine + Thiosulfate → Acetate + S-Sulfo-L-cysteine | cytosol | 2.5.1.47 | EcHS_A2557 | -
GSHPO | Hydrogen peroxide + 2 Reduced glutathione → 2 H2O + Oxidized glutathione | cytosol | - | EcHS_A1790 | -
HHDDI: 2-hydroxyhepta-2,4-diene-1,7-dioate isomerase | 2-Hydroxyhepta-2-4-dienedioate ⇌ 2-Oxohept-3-ene-1,7-dioate | cytosol | - | EcHS_A4584 | -
AGMPTRCtpp: Agmatine/putrescine antiporter (periplasm) | Putrescine [cytosol] + Agmatine [periplasm] ⇌ Agmatine [cytosol] + Putrescine [periplasm] | several | - | EcHS_A0623 | -
DGUNC: Diguanylate cyclase | 2 GTP → 2 Diphosphate + cdigmp | cytosol | - | EcHS_A1597 or EcHS_A1596 | -
EX_fe(e) | Iron → fe_e | extracellular | - | - | -
Boundary reactions, extracellular, leaves the system: Ferrioxamine-B-fe; 4-Hydroxyphenylacetate; 4-Aminobenzoate; cis-Aconitate; Ferrioxamine-B; tricarballylate; Trithionate; 4-Hydroxy-L-threonine; Ferrioxamine-E-fe; Ferrioxamine-E; 2-3-dihydroxybenzoylserine trimer; Tetrathionate; Salmochelin-S4; Oxaloacetate; Salmochelin-S2-Fe-III; L-Cystine; 2-3-dihydroxybenzoylserine trimer-Fe-III; 2-Deoxy-D-ribose; Salmochelin-S4-Fe-III; D-Glycerate-2-phosphate; Formamide; Membrane LPS mixture; Salmochelin-SX; 2-Aminoethylphosphonate; Isocitrate; Phosphoenolpyruvate; O-antigen-x20-core-oligosaccharide-lipid-A; residual-atoms-of-reaction-DMBZIDSYN; Undecaprenyl diphosphate galactose-rhamnose-mannose-abequose-acetyl; Salmochelin-S2; N-Ribosylnicotinamide; Aminoimidazole-riboside; 1-deoxy-D-xylulose; 3-Phospho-D-glycerate; Ferrioxamine-G-fe; Undecaprenyl diphosphate galactose-rhamnose-mannose-abequose; D-Tagatose; L-gulonate; Ferrioxamine-G; Diacetyl; cellobiose; (R,R)-2,3-Butanediol; Ribitol; Benzoate; 1,3-Propanediol; D-Arabitol; KO-KDO-LIPID A.
Boundary reactions, extracellular, closed by default: Chitobiose.

Genes: EcHS_A2557, EcHS_A1790, EcHS_A4584, EcHS_A0623, EcHS_A1597, EcHS_A1596